One subsystem of Path2Models BMID000000140303, a genome-scale metabolic model of Coxiella burnetii (strain RSA 493 / Nine Mile phase I): 21 reactions and 24 genes.
The model assigns no subsystems; reactions are grouped by the KEGG pathway of their KEGG reaction, so a group may be only a fragment of its pathway. Arrows are two-way because the pipeline did not curate directions.

1. Butanoyl-CoA:oxygen 2-oxidoreductase, EC 1.3.3.6, 1.3.8.1, 1.3.8.7, 1.3.99.-, 1.3.99.2, 1.3.99.3
   H(+) + crotonoyl-CoA(4-) + FADH2 <-> H(+) + butanoyl-CoA + FAD  (intracellular)
   Genes: CBU_0573

2. Butanoyl-CoA:(acceptor) 2,3-oxidoreductase, EC 1.3.1.44, 1.3.8.1, 1.3.99.2
   H(+) + NADH(2-) + crotonoyl-CoA(4-) <-> butanoyl-CoA + NAD(+)  (intracellular)
   Genes: CBU_0573

3. Butanoyl-CoA:acetate CoA-transferase, EC 2.8.3.8
   acetyl-CoA(4-) + butyrate <-> butanoyl-CoA + acetate  (intracellular)

4. butanal:NADP+ oxidoreductase (CoA-acylating), EC 1.2.1.10, 1.2.1.57
   H(+) + butanoyl-CoA + NADPH <-> butanal + CoA + NADP(+)  (intracellular)

5. R03545, EC 1.1.1.-
   H(+) + butanal + NADPH <-> butan-1-ol + NADP(+)  (intracellular)

6. Succinate-semialdehyde:NADP+ oxidoreductase, EC 1.2.1.16, 1.2.1.79
   2 H(+) + succinate(2-) + NADPH <-> 4-oxobutanoate + H2O + NADP(+)  (intracellular)
   Genes: CBU_1204 or MetaCyc_GJ7S_1192_MONOMER

7. (S)-3-Hydroxybutanoyl-CoA:NADP+ oxidoreductase, EC 1.1.1.157, 1.1.1.35
   H(+) + acetoacetyl-CoA(4-) + NADPH <-> (S)-3-hydroxybutanoyl-CoA(4-) + NADP(+)  (intracellular)
   Genes: yfcX [CBU_0576]

8. (S)-3-Hydroxybutanoyl-CoA:NAD+ oxidoreductase, EC 1.1.1.157, 1.1.1.211, 1.1.1.35
   H(+) + NADH(2-) + acetoacetyl-CoA(4-) <-> (S)-3-hydroxybutanoyl-CoA(4-) + NAD(+)  (intracellular)
   Genes: yfcX [CBU_0576]

9. (S)-3-Hydroxybutanoyl-CoA hydro-lyase, EC 4.2.1.-, 4.2.1.116, 4.2.1.17, 4.2.1.55
   H2O + crotonoyl-CoA(4-) <-> (S)-3-hydroxybutanoyl-CoA(4-)  (intracellular)
   Genes: yfcX [CBU_0576]

10. (S)-3-Hydroxybutanoyl-CoA 3-epimerase, EC 5.1.2.3
   (R)-3-hydroxybutanoyl-CoA(4-) <-> (S)-3-hydroxybutanoyl-CoA(4-)  (intracellular)
   Genes: yfcX [CBU_0576]

11. Succinate-semialdehyde:NAD+ oxidoreductase, EC 1.2.1.16, 1.2.1.24
   2 H(+) + NADH(2-) + succinate(2-) <-> 4-oxobutanoate + H2O + NAD(+)  (intracellular)
   Genes: CBU_1204

12. 4-aminobutanoate:2-oxoglutarate aminotransferase, EC 2.6.1.19
   4-oxobutanoate + L-glutamate <-> 4-aminobutanoate + 2-oxoglutarate  (intracellular)

13. Acetyl-CoA:acetyl-CoA C-acetyltransferase, EC 2.3.1.16, 2.3.1.9
   CoA + acetoacetyl-CoA(4-) <-> 2 acetyl-CoA(4-)  (intracellular)
   Genes: CBU_0574 or CBU_0974

14. (S)-3-hydroxy-3-methylglutaryl-CoA acetoacetate-lyase (acetyl-CoA-forming), EC 4.1.3.4
   acetoacetate + acetyl-CoA(4-) <-> (3S)-3-hydroxy-3-methylglutaryl-CoA(5-)  (intracellular)
   Genes: leuA [CBU_0520] or MetaCyc_GJ7S_522_MONOMER

15. Acetyl-CoA:formate C-acetyltransferase, EC 1.97.1.4, 2.3.1.54
   CoA + pyruvate <-> acetyl-CoA(4-) + formate  (intracellular)
   Genes: pdhA [CBU_0461] or pdhC [CBU_0462] or lpdA [CBU_0463] or CBU_0638 or CBU_0639 or CBU_0640 or CBU_0686 or CBU_0692 or CBU_0693

16. pyruvate:ferredoxin 2-oxidoreductase (CoA-acetylating), EC 1.2.7.-, 1.2.7.1
   H(+) + CO(2) + reduced ferredoxin + acetyl-CoA(4-) <-> CoA + oxidized ferredoxin + pyruvate  (intracellular)
   Genes: pdhA [CBU_0461] or pdhC [CBU_0462] or lpdA [CBU_0463] or CBU_0638 or CBU_0639 or CBU_0640 or CBU_0686 or CBU_0692 or CBU_0693

17. pyruvate:pyruvate acetaldehydetransferase (decarboxylating), EC 2.2.1.6, 4.1.3.18
   H(+) + 2 pyruvate <-> CO(2) + 2-acetyllactate  (intracellular)

18. 2-Acetolactate carboxy-lyase, EC 4.1.1.5
   H(+) + 2-acetyllactate <-> CO(2) + (R)-acetoin  (intracellular)
   Genes: aldC [CBU_1097] or MetaCyc_GJ7S_1092_MONOMER

19. Acetoacetate:CoA ligase (AMP-forming), EC 6.2.1.16
   diphosphate(3-) + acetoacetyl-CoA(4-) + AMP <-> CoA + acetoacetate + ATP  (intracellular)
   Genes: CBU_0766

20. Succinate:ubiquinone oxidoreductase, EC 1.3.5.1
   succinate(2-) + Ubiquinone <-> Ubiquinol + fumarate(2-)  (intracellular)
   Genes: sdhB [CBU_1400] or sdhA [CBU_1401] or sdhD [CBU_1402] or sdhC [CBU_1403]

21. (3R)-3-Hydroxybutanoyl-CoA hydro-lyase, EC 1.1.1.36, 4.2.1.55
   H2O + crotonoyl-CoA(4-) <-> (R)-3-hydroxybutanoyl-CoA(4-)  (intracellular)

Genes: CBU_0573, yfcX, CBU_0574, CBU_0974, leuA, MetaCyc_GJ7S_522_MONOMER, CBU_1204, MetaCyc_GJ7S_1192_MONOMER, CBU_0766, aldC, MetaCyc_GJ7S_1092_MONOMER, pdhA, pdhC, lpdA, CBU_0638, CBU_0639, CBU_0640, CBU_0686, CBU_0692, CBU_0693, sdhB, sdhA, sdhD, sdhC

Subsystem: Butanoate metabolism